One subsystem of AGORA2 Streptococcus pneumoniae SPAR95, a genome-scale metabolic model of Streptococcus pneumoniae SPAR95, version 2.01: 11 reactions and 1 gene.

1. adenosylcobyric acid synthase (glutamine-hydrolysing), EC 6.3.5.10
   Adenosyl cobyrinate diamide + 4 ATP + 4 L-glutamine + 4 H2O → adenosyl-cobyric acid + 4 ADP + 4 L-glutamate + 4 H+ + 4 phosphate  (cytosol)
   Genes: 1159212.3.1518.peg

2. Cobinamide adenyltransferase, EC 2.5.1.17
   ATP + Cobinamide + H+ ⇌ Adenosyl cobinamide + triphosphate(5-)  (cytosol)

3. Adenosyl cobinamide kinase, EC 2.7.1.156
   Adenosyl cobinamide + ATP → Adenosyl cobinamide phosphate + ADP + H+  (cytosol)

4. Adenosyl cobinamide phosphate guanyltransferase, EC 2.7.1.156
   Adenosyl cobinamide phosphate + GTP + H+ → Adenosine-GDP-cobinamide + Diphosphate  (cytosol)

5. Adenosylcobalamin 5-phosphate synthase, EC 3.1.3.73
   Adenosine-GDP-cobinamide + N1-(alpha-D-ribosyl)-5,6-dimethylbenzimidazole → Adenosylcobalamin + GMP + H+  (cytosol)

6. Oxygen Independent coproporphyrinogen-III oxidase, EC 1.3.99.22
   2 S-Adenosyl-L-methionine + Coproporphyrinogen III → 2 CO2 + 2 5-Deoxyadenosine + 2 L-methionine + Protoporphyrinogen IX  (cytosol)

7. protoporphyrinogen oxidase (anaerobic), EC 1.3.3.4
   3 Fumarate + Protoporphyrinogen IX → Protoporphyrin + 3 Succinate  (cytosol)

8. alpha-ribazole 5-phosphate phosphatase, EC 3.1.3.-
   N1-(5-Phospho-alpha-D-ribosyl)-5,6-dimethylbenzimidazole + H2O → phosphate + N1-(alpha-D-ribosyl)-5,6-dimethylbenzimidazole  (cytosol)

9. uroporphyrinogen methyltransferase, EC 2.1.1.107
   2 S-Adenosyl-L-methionine + Uroporphyrinogen III → 2 S-Adenosyl-L-homocysteine + dihydrosirohydrochlorin + H+  (cytosol)

10. sirohydrochlorin dehydrogenase (NAD), EC 1.3.1.76, 2.1.1.107
   dihydrosirohydrochlorin + NAD+ → H+ + NADH + sirohydrochlorin  (cytosol)

11. sirohydrochlorin ferrochelatase, EC 2.1.1.107, 1.3.1.76, 4.99.1.4
   Fe2+ + sirohydrochlorin → 3 H+ + Siroheme  (cytosol)

Subsystem: Vitamin B12 metabolism